Lactobacillus apis strain Hma11 (Tjmoutinho/Lactobacillus): Anthocyanin biosynthesis
Organism: Lactobacillus apis
6 reactions and 1 gene.
The model file names no subsystems; reactions are grouped by the subsystem or pathway that their identifiers have in BiGG, VMH, KEGG or MetaCyc, so a group may be only a fragment of its pathway.

1. hydroxycinnamoyl-CoA:anthocyanidin 3,5-diglucoside 5-O-glucoside-6'''-O-hydroxycinnamoyltransferase (rxn07670_c), EC 2.3.1.153
   4-Coumaroyl-CoA + Pelargonin <-> CoA + Pelargonidin 3-O-beta-D-glucoside 5-O-(6-coumaroyl-beta-D-glucoside)  (cytosol)
   Genes: 303541_._3_._peg_._1359

2. hydroxycinnamoyl-CoA:anthocyanidin 3,5-diglucoside 5-O-glucoside-6'''-O-hydroxycinnamoyltransferase (rxn07721_c), EC 2.3.1.153
   Caffeoyl-CoA + Cyanin <-> CoA + Cyanidin 3-glucoside 5-caffeoylglucoside  (cytosol)
   Genes: 303541_._3_._peg_._1359

3. hydroxycinnamoyl-CoA:anthocyanidin 3,5-diglucoside 5-O-glucoside-6'''-O-hydroxycinnamoyltransferase (rxn07734_c), EC 2.3.1.153
   Caffeoyl-CoA + Delphin <-> CoA + Delphinidin 3-glucoside 5-caffoyl-glucoside  (cytosol)
   Genes: 303541_._3_._peg_._1359

4. hydroxycinnamoyl-CoA:anthocyanidin 3,5-diglucoside 5-O-glucoside-6'''-O-hydroxycinnamoyltransferase (rxn07673_c), EC 2.3.1.153
   4-Coumaroyl-CoA + Delphin <-> CoA + Delphinidin 3-O-beta-D-glucoside 5-O-(6-coumaroyl-beta-D-glucoside)  (cytosol)
   Genes: 303541_._3_._peg_._1359

5. hydroxycinnamoyl-CoA:anthocyanidin 3,5-diglucoside 5-O-glucoside-6'''-O-hydroxycinnamoyltransferase (rxn07720_c), EC 2.3.1.153
   Caffeoyl-CoA + Pelargonin <-> CoA + Pelargonidin 3-glucoside 5-caffeoylglucoside  (cytosol)
   Genes: 303541_._3_._peg_._1359

6. hydroxycinnamoyl-CoA:anthocyanidin 3,5-diglucoside 5-O-glucoside-6'''-O-hydroxycinnamoyltransferase (rxn07672_c), EC 2.3.1.153
   4-Coumaroyl-CoA + Cyanin <-> CoA + Cyanidin 3-O-beta-D-glucoside 5-O-(6-coumaroyl-beta-D-glucoside)  (cytosol)
   Genes: 303541_._3_._peg_._1359